Path2Models BMID000000141219: Steroid biosynthesis
Organism: Staphylococcus aureus (strain Mu3 / ATCC 700698)
1 reaction and 1 gene.
The model assigns no subsystems; reactions are grouped by the KEGG pathway of their KEGG reaction, so a group may be only a fragment of its pathway. Arrows are two-way because the pipeline did not curate directions.

- 2 Farnesyl diphosphate <=> diphosphate(3-) + presqualene diphosphate in the intracellular. farnesyl-diphosphate:farnesyl-diphosphate farnesyltransferase (EC 2.5.1.-, 2.5.1.103, 2.5.1.21, 2.5.1.96), encoded by SAHV_2546.